Biosynthesis of secondary metabolites - Methylobacterium oryzae (part 3 of 3)
KEGG pathway mor01110
Organism: Methylobacterium oryzae (Prokaryotes > Bacteria > Alphaproteobacteria > Methylobacterium)
The steps and any description are KEGG's general ones. This genome's genes are matched to them by orthology.

[Further reactions]
2-Polyprenyl-6-methoxy-1,4-benzoquinone <=> 2-Polyprenyl-3-methyl-6-methoxy-1,4-benzoquinone. 2-Polyprenyl-6-methoxy-1,4-benzoquinone + S-Adenosyl-L-methionine <=> 2-Polyprenyl-3-methyl-6-methoxy-1,4-benzoquinone + S-Adenosyl-L-homocysteine (R08774). Catalysed by demethylmenaquinone methyltransferase / 2-methoxy-6-polyprenyl-1,4-benzoquinol methylase: ubiE.
D-Fructose 1,6-bisphosphate <=> Glycerone phosphate + D-Glyceraldehyde 3-phosphate (R01068, EC 4.1.2.13). Catalysed by fructose-bisphosphate aldolase, class II: fba (MOC_0162); fructose-bisphosphate aldolase, class I: MOC_1334.
D-Glyceraldehyde 3-phosphate <=> Glycerone phosphate (R01015, EC 5.3.1.1). Catalysed by triosephosphate isomerase (TIM): tpiA (MOC_3484).
D-Glyceraldehyde 3-phosphate <=> 3-Phospho-D-glyceroyl phosphate. D-Glyceraldehyde 3-phosphate + Orthophosphate + NAD+ <=> 3-Phospho-D-glyceroyl phosphate + NADH + H+ (R01061, EC 1.2.1.12). Catalysed by glyceraldehyde 3-phosphate dehydrogenase (phosphorylating): gap (MOC_0166).
D-Glyceraldehyde 3-phosphate + D-Fructose 6-phosphate <=> D-Erythrose 4-phosphate + D-Xylulose 5-phosphate. D-Fructose 6-phosphate + D-Glyceraldehyde 3-phosphate <=> D-Erythrose 4-phosphate + D-Xylulose 5-phosphate (R01067, EC 2.2.1.1). Catalysed by transketolase: MOC_2729, MOC_3367, MOC_3368, tkt (MOC_3372).
D-Glyceraldehyde 3-phosphate + Sedoheptulose 7-phosphate <=> D-Xylulose 5-phosphate + D-Ribose 5-phosphate. Sedoheptulose 7-phosphate + D-Glyceraldehyde 3-phosphate <=> D-Ribose 5-phosphate + D-Xylulose 5-phosphate (R01641, EC 2.2.1.1). Catalysed by transketolase: MOC_2729, MOC_3367, MOC_3368, tkt.
D-Ribose 5-phosphate <=> 5-Phospho-alpha-D-ribose 1-diphosphate. ATP + D-Ribose 5-phosphate <=> AMP + 5-Phospho-alpha-D-ribose 1-diphosphate (R01049, EC 2.7.6.1). Catalysed by ribose-phosphate pyrophosphokinase: MOC_1863.
D-Ribose 5-phosphate <=> D-Ribulose 5-phosphate (R01056, EC 5.3.1.6). Catalysed by ribose 5-phosphate isomerase A: rpiA (MOC_3066).
D-Glyceraldehyde 3-phosphate + Sedoheptulose 7-phosphate <=> D-Erythrose 4-phosphate + D-Fructose 6-phosphate. Sedoheptulose 7-phosphate + D-Glyceraldehyde 3-phosphate <=> D-Erythrose 4-phosphate + D-Fructose 6-phosphate (R08575, EC 2.2.1.2). Catalysed by transaldolase / glucose-6-phosphate isomerase: MOC_2731.
D-Fructose 6-phosphate <=> D-Fructose 1,6-bisphosphate. D-Fructose 1,6-bisphosphate + H2O <=> D-Fructose 6-phosphate + Orthophosphate (R00762, EC 3.1.3.11). Catalysed by fructose-1,6-bisphosphatase I: MOC_4080; fructose-1,6-bisphosphatase II / sedoheptulose-1,7-bisphosphatase: glpX (MOC_3285).
2-Oxoadipate <=> Glutaryl-CoA. 2-Oxoadipate + CoA + NAD+ <=> Glutaryl-CoA + CO2 + NADH + H+ (R01933, EC 1.2.1.-). Catalysed by dihydrolipoyl dehydrogenase: MOC_1140, lpdA, MOC_4250, MOC_6193; 2-oxoglutarate dehydrogenase E2 component (dihydrolipoamide succinyltransferase): sucB.
Glutaryl-CoA <=> Crotonoyl-CoA. Glutaryl-CoA + Electron-transferring flavoprotein <=> Crotonoyl-CoA + Reduced electron-transferring flavoprotein + CO2 (R02488, EC 1.3.8.6). Catalysed by glutaryl-CoA dehydrogenase: MOC_5802.
Indole <=> L-Tryptophan. L-Serine + Indole <=> L-Tryptophan + H2O (R00674, EC 4.2.1.20). Catalysed by tryptophan synthase alpha chain: trpA; tryptophan synthase beta chain: trpB.
L-Arginine <=> Urea + L-Ornithine. L-Arginine + H2O <=> L-Ornithine + Urea (R00551, EC 3.5.3.1). Catalysed by arginase: rocF (MOC_2902).
Urea-1-carboxylate <=> CO2. Urea-1-carboxylate + H2O <=> 2 CO2 + 2 Ammonia (R00005, EC 3.5.1.54). Catalysed by allophanate hydrolase: atzF (MOC_0456).
Propanoyl-CoA <=> (S)-Methylmalonyl-CoA. ATP + Propanoyl-CoA + HCO3- <=> ADP + Orthophosphate + (S)-Methylmalonyl-CoA (R01859, EC 6.4.1.3). Catalysed by propionyl-CoA carboxylase alpha subunit: MOC_3116; propionyl-CoA carboxylase beta subunit: MOC_3201.
Prephenate <=> 3-(4-Hydroxyphenyl)pyruvate. Prephenate + NAD+ <=> 3-(4-Hydroxyphenyl)pyruvate + CO2 + NADH + H+ (R01728, EC 1.3.1.12). Catalysed by cyclohexadieny/prephenate dehydrogenase: MOC_2277.
Isocitrate <=> Oxalosuccinate. Isocitrate + NADP+ <=> Oxalosuccinate + NADPH + H+ (R01899, EC 1.1.1.42). Catalysed by isocitrate dehydrogenase: MOC_6269.
Oxalosuccinate <=> 2-Oxoglutarate. Oxalosuccinate <=> 2-Oxoglutarate + CO2 (R00268, EC 1.1.1.42). Catalysed by isocitrate dehydrogenase: MOC_6269.
(S)-Malate <=> Oxaloacetate. (S)-Malate + Quinone <=> Oxaloacetate + Hydroquinone (R00361, EC 1.1.5.4). Catalysed by malate dehydrogenase (quinone): mqo (MOC_0336), MOC_5561.
(S)-Malate <=> Fumarate. (S)-Malate <=> Fumarate + H2O (R01082, EC 4.2.1.2). Catalysed by fumarate hydratase, class II: fumC (MOC_5179), MOC_5564.
D-Glucose 1-phosphate <=> alpha-D-Glucose 6-phosphate (R00959, EC 5.4.2.2). Catalysed by phosphoglucomutase: MOC_2141.
alpha-D-Glucose 6-phosphate <=> beta-D-Glucose 6-phosphate (R02739, EC 5.3.1.9). Catalysed by transaldolase / glucose-6-phosphate isomerase: MOC_2731.
beta-D-Glucose 6-phosphate <=> D-Glucono-1,5-lactone 6-phosphate. beta-D-Glucose 6-phosphate + NADP+ <=> D-Glucono-1,5-lactone 6-phosphate + NADPH + H+ (R02736, EC 1.1.1.363, 1.1.1.49). Catalysed by glucose-6-phosphate 1-dehydrogenase: MOC_4456, zwf (MOC_4977).
D-Glucono-1,5-lactone 6-phosphate <=> 6-Phospho-D-gluconate. D-Glucono-1,5-lactone 6-phosphate + H2O <=> 6-Phospho-D-gluconate (R02035, EC 3.1.1.31). Catalysed by 6-phosphogluconolactonase: MOC_2733.
6-Phospho-D-gluconate <=> D-Ribulose 5-phosphate. 6-Phospho-D-gluconate + NADP+ <=> D-Ribulose 5-phosphate + CO2 + NADPH + H+ (R01528, EC 1.1.1.44). Catalysed by 6-phosphogluconate dehydrogenase: gnd (MOC_2732).
6-Phospho-D-gluconate <=> D-Ribulose 5-phosphate. 6-Phospho-D-gluconate + NAD+ <=> D-Ribulose 5-phosphate + CO2 + NADH + H+ (R10221, EC 1.1.1.343). Catalysed by 6-phosphogluconate dehydrogenase: gnd.
beta-D-Glucose 6-phosphate <=> D-Glucono-1,5-lactone 6-phosphate. beta-D-Glucose 6-phosphate + NAD+ <=> D-Glucono-1,5-lactone 6-phosphate + NADH + H+ (R10907, EC 1.1.1.363). Catalysed by glucose-6-phosphate 1-dehydrogenase: MOC_4456, zwf.
alpha-D-Glucose 6-phosphate <=> beta-D-Fructose 6-phosphate (R02740, EC 5.3.1.9). Catalysed by transaldolase / glucose-6-phosphate isomerase: MOC_2731.
alpha-D-Glucose 6-phosphate <=> D-Fructose 6-phosphate (R13199, EC 5.3.1.9). Catalysed by transaldolase / glucose-6-phosphate isomerase: MOC_2731.
D-Glucose 1-phosphate <=> D-Glucose 6-phosphate (R08639, EC 5.4.2.2). Catalysed by phosphoglucomutase: MOC_2141.
D-Glucose 6-phosphate <=> D-Glucose. ATP + D-Glucose <=> ADP + D-Glucose 6-phosphate (R00299, EC 2.7.1.2). Catalysed by glucokinase: MOC_6072.
D-Glucono-1,5-lactone <=> D-Gluconic acid. D-Glucono-1,5-lactone + H2O <=> D-Gluconic acid (R01519, EC 3.1.1.17). Catalysed by gluconolactonase: MOC_0760, MOC_2521, MOC_5990, MOC_6015.
D-Gluconic acid <=> 6-Phospho-D-gluconate. ATP + D-Gluconic acid <=> ADP + 6-Phospho-D-gluconate (R01737, EC 2.7.1.12). Catalysed by gluconokinase: MOC_4317.
D-Glucose <=> D-Glucono-1,5-lactone. D-Glucose + Ubiquinone <=> D-Glucono-1,5-lactone + Ubiquinol (R06620, EC 1.1.5.2). Catalysed by quinoprotein glucose dehydrogenase: MOC_1904.
D-Glucose 6-phosphate <=> D-Fructose 6-phosphate (R00771, EC 5.3.1.9). Catalysed by transaldolase / glucose-6-phosphate isomerase: MOC_2731.
D-Glucose 6-phosphate <=> 1D-myo-Inositol 3-phosphate (R07324, EC 5.5.1.4). Catalysed by myo-inositol-1-phosphate synthase: MOC_4120.
1D-myo-Inositol 3-phosphate <=> myo-Inositol. 1D-myo-Inositol 3-phosphate + H2O <=> myo-Inositol + Orthophosphate (R01187, EC 3.1.3.25). Catalysed by myo-inositol-1(or 4)-monophosphatase: MOC_4020, MOC_5951.
Starch <=> D-Glucose 1-phosphate. Starch + Orthophosphate <=> Amylose + D-Glucose 1-phosphate (R02111, EC 2.4.1.1). Catalysed by glycogen phosphorylase: MOC_1976; 4-alpha-glucanotransferase: treY.
Starch <=> Maltose + Dextrin. Starch <=> Dextrin + Maltose (R02112, EC 3.2.1.1, 3.2.1.133). Catalysed by cyclomaltodextrinase / maltogenic alpha-amylase / neopullulanase: MOC_5121; maltose alpha-D-glucosyltransferase / alpha-amylase: MOC_0323, MOC_1982.
Maltodextrin <=> Maltose. Maltodextrin + H2O <=> Maltose (R11262, EC 3.2.1.1, 3.2.1.133). Catalysed by cyclomaltodextrinase / maltogenic alpha-amylase / neopullulanase: MOC_5121; maltose alpha-D-glucosyltransferase / alpha-amylase: MOC_0323, MOC_1982.
1-Hydroxy-1,2-dihydrolycopene <=> 3,4-Dihydroanhydrorhodovibrin. 1-Hydroxy-1,2-dihydrolycopene + S-Adenosyl-L-methionine <=> 3,4-Dihydroanhydrorhodovibrin + S-Adenosyl-L-homocysteine (R07527, EC 2.1.1.210). Catalysed by demethylspheroidene O-methyltransferase: MOC_3185.
3,4-Dihydroanhydrorhodovibrin <=> 3',4'-Dihydrorhodovibrin. 3,4-Dihydroanhydrorhodovibrin + H2O <=> 3',4'-Dihydrorhodovibrin (R07528, EC 4.2.1.131). Catalysed by carotenoid 1,2-hydratase: MOC_3188.
3',4'-Dihydrorhodovibrin <=> 3,4,3',4'-Tetrahydrospirilloxanthin. 3',4'-Dihydrorhodovibrin + S-Adenosyl-L-methionine <=> 3,4,3',4'-Tetrahydrospirilloxanthin + S-Adenosyl-L-homocysteine (R07529, EC 2.1.1.210). Catalysed by demethylspheroidene O-methyltransferase: MOC_3185.
L-Homoserine <=> O-Succinyl-L-homoserine. Succinyl-CoA + L-Homoserine <=> CoA + O-Succinyl-L-homoserine (R01777, EC 2.3.1.46). Catalysed by homoserine O-acetyltransferase/O-succinyltransferase: MOC_0450, metX (MOC_2284), MOC_6084.
O-Succinyl-L-homoserine <=> Succinate + L-Cystathionine. O-Succinyl-L-homoserine + L-Cysteine <=> L-Cystathionine + Succinate (R03260, EC 2.5.1.48). Catalysed by cystathionine gamma-synthase: metB (MOC_5078), MOC_5805.
Succinate <=> Succinyl-CoA. ATP + Succinate + CoA <=> ADP + Orthophosphate + Succinyl-CoA (R00405, EC 6.2.1.5). Catalysed by succinyl-CoA synthetase alpha subunit: MOC_1135; succinyl-CoA synthetase beta subunit: MOC_1134.
Succinate <=> Fumarate. Quinone + Succinate <=> Hydroquinone + Fumarate (R02164, EC 1.3.5.1). Catalysed by succinate dehydrogenase flavoprotein subunit: sdhA (MOC_0615); succinate dehydrogenase iron-sulfur subunit: MOC_0616; succinate dehydrogenase cytochrome b subunit: sdhC (MOC_0613); succinate dehydrogenase membrane anchor subunit: sdhD (MOC_0614).
L-Threonine <=> Glycine. L-Threonine <=> Glycine + Acetaldehyde (R00751, EC 4.1.2.48). Catalysed by threonine aldolase: MOC_0009, MOC_6118.
L-Threonine <=> 2-Oxobutanoate. L-Threonine <=> 2-Oxobutanoate + Ammonia (R00996, EC 4.3.1.19). Catalysed by threonine dehydratase: ilvA.
Chlorobactene <=> Hydroxychlorobactene. Chlorobactene + H2O <=> Hydroxychlorobactene (R07543, EC 4.2.1.131). Catalysed by carotenoid 1,2-hydratase: MOC_3188.
Penicillin <=> 6-Aminopenicillanate. Penicillin + H2O <=> Carboxylate + 6-Aminopenicillanate (R02170, EC 3.5.1.11). Catalysed by penicillin G amidase: MOC_1112.
Penicillin <=> Penicilloic acid. Penicillin + H2O <=> Penicilloic acid (R06363, EC 3.5.2.6). Catalysed by beta-lactamase class A: MOC_4786.
Fe-coproporphyrin III <=> Coproporphyrin III. Fe-coproporphyrin III + 2 H+ <=> Coproporphyrin III + Fe2+ (R11329, EC 4.99.1.9). Catalysed by protoporphyrin/coproporphyrin ferrochelatase: hemH.
Aminofructose 6-phosphate <=> Iminoerythrose 4-phosphate. Aminofructose 6-phosphate + D-Ribose 5-phosphate <=> Iminoerythrose 4-phosphate + Sedoheptulose 7-phosphate (R06590, EC 2.2.1.1). Catalysed by transketolase: MOC_2729, MOC_3367, MOC_3368, tkt.
4,4'-Diaponeurosporene <=> 4,4'-Diaponeurosporenic acid. 4,4'-Diaponeurosporene + 3 Reduced acceptor + 3 Oxygen <=> 4,4'-Diaponeurosporenic acid + 3 Acceptor + 4 H2O (R07654). Catalysed by diapolycopene oxygenase: MOC_5734.
4,4'-Diapolycopene <=> 4,4'-Diapolycopenedial. 4,4'-Diapolycopene + 4 Reduced acceptor + 4 Oxygen <=> 4,4'-Diapolycopenedial + 4 Acceptor + 6 H2O (R09671, EC 1.14.99.44). Catalysed by diapolycopene oxygenase: MOC_5734.
AMP <=> ADP. ATP + AMP <=> 2 ADP (R00127, EC 2.7.4.3). Catalysed by adenylate kinase: MOC_2610.
IMP <=> 1-(5'-Phosphoribosyl)-5-formamido-4-imidazolecarboxamide. IMP + H2O <=> 1-(5'-Phosphoribosyl)-5-formamido-4-imidazolecarboxamide (R01127, EC 3.5.4.10). Catalysed by phosphoribosylaminoimidazolecarboxamide formyltransferase / IMP cyclohydrolase: purH (MOC_6175).
IMP <=> Xanthosine 5'-phosphate. IMP + NAD+ + H2O <=> Xanthosine 5'-phosphate + NADH + H+ (R01130, EC 1.1.1.205). Catalysed by IMP dehydrogenase: guaB (MOC_0085).
Xanthosine 5'-phosphate <=> Xanthine. Xanthosine 5'-phosphate + Diphosphate <=> Xanthine + 5-Phospho-alpha-D-ribose 1-diphosphate (R02142, EC 2.4.2.8). Catalysed by hypoxanthine phosphoribosyltransferase: hpt (MOC_4570).
Xanthosine 5'-phosphate <=> Xanthosine. Xanthosine 5'-phosphate + H2O <=> Xanthosine + Orthophosphate (R02719, EC 3.1.3.5). Catalysed by 5'/3'-nucleotidase: surE (MOC_2700).
Xanthosine <=> Xanthine. Xanthosine + Orthophosphate <=> Xanthine + alpha-D-Ribose 1-phosphate (R02297, EC 2.4.2.1). Catalysed by purine-nucleoside phosphorylase: MOC_4480.
L-Asparagine <=> L-Aspartate. L-Asparagine + H2O <=> L-Aspartate + Ammonia (R00485, EC 3.5.1.1, 3.5.1.38). Catalysed by L-asparaginase: MOC_4637; glutamin-(asparagin-)ase: MOC_3938.
Sulfate <=> Adenylyl sulfate. ATP + Sulfate <=> Diphosphate + Adenylyl sulfate (R00529, EC 2.7.7.4). Catalysed by sulfate adenylyltransferase subunit 1: MOC_2188; sulfate adenylyltransferase subunit 2: MOC_2187.
N-Acetylornithine <=> L-Ornithine. N-Acetylornithine + H2O <=> Acetate + L-Ornithine (R00669, EC 3.5.1.16). Catalysed by acetylornithine deacetylase: MOC_1303, argE (MOC_1926), MOC_2739.
Ethanol <=> Acetaldehyde. Ethanol + NAD+ <=> Acetaldehyde + NADH + H+ (R00754, EC 1.1.1.1). Catalysed by S-(hydroxymethyl)glutathione dehydrogenase / alcohol dehydrogenase: MOC_0294; alcohol dehydrogenase, propanol-preferring: MOC_4605.
5-Phosphoribosylamine <=> 5-Phospho-alpha-D-ribose 1-diphosphate. 5-Phosphoribosylamine + Diphosphate + L-Glutamate <=> L-Glutamine + 5-Phospho-alpha-D-ribose 1-diphosphate + H2O (R01072, EC 2.4.2.14). Catalysed by amidophosphoribosyltransferase: purF (MOC_4445).
L-Leucine <=> 4-Methyl-2-oxopentanoate. L-Leucine + 2-Oxoglutarate <=> 4-Methyl-2-oxopentanoate + L-Glutamate (R01090, EC 2.6.1.42). Catalysed by branched-chain amino acid aminotransferase: ilvE.
Butanoyl-CoA <=> Crotonoyl-CoA. Butanoyl-CoA + FAD <=> FADH2 + Crotonoyl-CoA (R01175, EC 1.3.8.7). Catalysed by acyl-CoA dehydrogenase: MOC_0193, MOC_2223, MOC_3217, MOC_5111.
Phenyllactate <=> Phenylpyruvate. Phenyllactate + NAD+ <=> Phenylpyruvate + NADH + H+ (R01370, EC 1.1.1.237). Catalysed by hydroxycarboxylate dehydrogenase B: MOC_3439.
Phenyllactate <=> Phenylpyruvate. Phenyllactate + NADP+ <=> Phenylpyruvate + NADPH + H+ (R01371, EC 1.1.1.237). Catalysed by hydroxycarboxylate dehydrogenase B: MOC_3439.
alpha-D-Glucose <=> beta-D-Glucose (R01602, EC 5.1.3.3). Catalysed by aldose 1-epimerase: MOC_1682, MOC_4817.
beta-D-Glucose <=> beta-D-Glucose 6-phosphate. ATP + beta-D-Glucose <=> ADP + beta-D-Glucose 6-phosphate (R01600, EC 2.7.1.2). Catalysed by glucokinase: MOC_6072.
Apo-[acyl-carrier protein] <=> Acyl-carrier protein. CoA + Apo-[acyl-carrier protein] <=> Adenosine 3',5'-bisphosphate + Acyl-carrier protein (R01625, EC 2.7.8.7). Catalysed by holo-[acyl-carrier protein] synthase: MOC_3969.
alpha-D-Glucose <=> alpha-D-Glucose 6-phosphate. ATP + alpha-D-Glucose <=> ADP + alpha-D-Glucose 6-phosphate (R01786, EC 2.7.1.2). Catalysed by glucokinase: MOC_6072.
(S)-3-Hydroxybutanoyl-CoA <=> Acetoacetyl-CoA. (S)-3-Hydroxybutanoyl-CoA + NAD+ <=> Acetoacetyl-CoA + NADH + H+ (R01975, EC 1.1.1.35). Catalysed by 3-hydroxyacyl-CoA dehydrogenase / enoyl-CoA hydratase / 3-hydroxybutyryl-CoA epimerase: MOC_0005.
N-Acetylornithine <=> N-Acetyl-L-glutamate 5-semialdehyde. N-Acetylornithine + 2-Oxoglutarate <=> N-Acetyl-L-glutamate 5-semialdehyde + L-Glutamate (R02283, EC 2.6.1.11). Catalysed by acetylornithine/N-succinyldiaminopimelate aminotransferase: MOC_2744.
(S)-3-Hydroxybutanoyl-CoA <=> Crotonoyl-CoA. (S)-3-Hydroxybutanoyl-CoA <=> Crotonoyl-CoA + H2O (R03026, EC 4.2.1.150, 4.2.1.17). Catalysed by enoyl-CoA hydratase: MOC_4329; short-chain-enoyl-CoA hydratase: MOC_3280; 3-hydroxyacyl-CoA dehydrogenase / enoyl-CoA hydratase / 3-hydroxybutyryl-CoA epimerase: MOC_0005.
(S)-2-Methylbutanoyl-CoA <=> 2-Methylbut-2-enoyl-CoA. (S)-2-Methylbutanoyl-CoA + Acceptor <=> 2-Methylbut-2-enoyl-CoA + Reduced acceptor (R03172, EC 1.3.8.7). Catalysed by acyl-CoA dehydrogenase: MOC_0193, MOC_2223, MOC_3217, MOC_5111.
(R)-3-(4-Hydroxyphenyl)lactate <=> 3-(4-Hydroxyphenyl)pyruvate. (R)-3-(4-Hydroxyphenyl)lactate + NAD+ <=> 3-(4-Hydroxyphenyl)pyruvate + NADH + H+ (R03337, EC 1.1.1.237). Catalysed by hydroxycarboxylate dehydrogenase B: MOC_3439.
(R)-3-(4-Hydroxyphenyl)lactate <=> 3-(4-Hydroxyphenyl)pyruvate. (R)-3-(4-Hydroxyphenyl)lactate + NADP+ <=> 3-(4-Hydroxyphenyl)pyruvate + NADPH + H+ (R03339, EC 1.1.1.237). Catalysed by hydroxycarboxylate dehydrogenase B: MOC_3439.
5-Phosphoribosylamine <=> 5'-Phosphoribosylglycinamide. ATP + 5-Phosphoribosylamine + Glycine <=> ADP + Orthophosphate + 5'-Phosphoribosylglycinamide (R04144, EC 6.3.4.13). Catalysed by phosphoribosylamine---glycine ligase: MOC_1900.
5'-Phosphoribosylglycinamide <=> 5'-Phosphoribosyl-N-formylglycinamide. 10-Formyltetrahydrofolate + 5'-Phosphoribosylglycinamide <=> Tetrahydrofolate + 5'-Phosphoribosyl-N-formylglycinamide (R04325, EC 2.1.2.2). Catalysed by phosphoribosylglycinamide formyltransferase 1: purN (MOC_0647).
5'-Phosphoribosyl-N-formylglycinamide <=> 2-(Formamido)-N1-(5'-phosphoribosyl)acetamidine. ATP + 5'-Phosphoribosyl-N-formylglycinamide + L-Glutamine + H2O <=> ADP + Orthophosphate + 2-(Formamido)-N1-(5'-phosphoribosyl)acetamidine + L-Glutamate (R04463, EC 6.3.5.3). Catalysed by phosphoribosylformylglycinamidine synthase subunit PurS: purS (MOC_5029); phosphoribosylformylglycinamidine synthase subunit PurQ / glutaminase: purQ; phosphoribosylformylglycinamidine synthase subunit PurL: purL (MOC_1349).
2-(Formamido)-N1-(5'-phosphoribosyl)acetamidine <=> Aminoimidazole ribotide. ATP + 2-(Formamido)-N1-(5'-phosphoribosyl)acetamidine <=> ADP + Orthophosphate + Aminoimidazole ribotide (R04208, EC 6.3.3.1). Catalysed by phosphoribosylformylglycinamidine cyclo-ligase: MOC_0648.
Aminoimidazole ribotide <=> 5-Carboxyamino-1-(5-phospho-D-ribosyl)imidazole. ATP + Aminoimidazole ribotide + HCO3- <=> ADP + Orthophosphate + 5-Carboxyamino-1-(5-phospho-D-ribosyl)imidazole (R07404, EC 6.3.4.18). Catalysed by 5-(carboxyamino)imidazole ribonucleotide synthase: MOC_1283.
5-Carboxyamino-1-(5-phospho-D-ribosyl)imidazole <=> 1-(5-Phospho-D-ribosyl)-5-amino-4-imidazolecarboxylate (R07405, EC 5.4.99.18). Catalysed by 5-(carboxyamino)imidazole ribonucleotide mutase: MOC_1284.
1-(5-Phospho-D-ribosyl)-5-amino-4-imidazolecarboxylate <=> 1-(5'-Phosphoribosyl)-5-amino-4-(N-succinocarboxamide)-imidazole. ATP + 1-(5-Phospho-D-ribosyl)-5-amino-4-imidazolecarboxylate + L-Aspartate <=> ADP + Orthophosphate + 1-(5'-Phosphoribosyl)-5-amino-4-(N-succinocarboxamide)-imidazole (R04591, EC 6.3.2.6). Catalysed by phosphoribosylaminoimidazole-succinocarboxamide synthase: MOC_3318, purC (MOC_4001).
1-(5'-Phosphoribosyl)-5-amino-4-(N-succinocarboxamide)-imidazole <=> 1-(5'-Phosphoribosyl)-5-amino-4-imidazolecarboxamide. 1-(5'-Phosphoribosyl)-5-amino-4-(N-succinocarboxamide)-imidazole <=> Fumarate + 1-(5'-Phosphoribosyl)-5-amino-4-imidazolecarboxamide (R04559, EC 4.3.2.2). Catalysed by adenylosuccinate lyase: purB (MOC_6219).
1-(5'-Phosphoribosyl)-5-amino-4-imidazolecarboxamide <=> 1-(5'-Phosphoribosyl)-5-formamido-4-imidazolecarboxamide. 10-Formyltetrahydrofolate + 1-(5'-Phosphoribosyl)-5-amino-4-imidazolecarboxamide <=> Tetrahydrofolate + 1-(5'-Phosphoribosyl)-5-formamido-4-imidazolecarboxamide (R04560, EC 2.1.2.3). Catalysed by phosphoribosylaminoimidazolecarboxamide formyltransferase / IMP cyclohydrolase: purH.
(2S,3S)-3-Hydroxy-2-methylbutanoyl-CoA <=> 2-Methylacetoacetyl-CoA. (2S,3S)-3-Hydroxy-2-methylbutanoyl-CoA + NAD+ <=> 2-Methylacetoacetyl-CoA + NADH + H+ (R04203, EC 1.1.1.35). Catalysed by 3-hydroxyacyl-CoA dehydrogenase / enoyl-CoA hydratase / 3-hydroxybutyryl-CoA epimerase: MOC_0005.
(2S,3S)-3-Hydroxy-2-methylbutanoyl-CoA <=> 2-Methylbut-2-enoyl-CoA. (2S,3S)-3-Hydroxy-2-methylbutanoyl-CoA <=> 2-Methylbut-2-enoyl-CoA + H2O (R04204, EC 4.2.1.17). Catalysed by enoyl-CoA hydratase: MOC_4329; 3-hydroxyacyl-CoA dehydrogenase / enoyl-CoA hydratase / 3-hydroxybutyryl-CoA epimerase: MOC_0005.
2-Octaprenyl-6-methoxy-1,4-benzoquinone <=> 2-Octaprenyl-3-methyl-6-methoxy-1,4-benzoquinone. 2-Octaprenyl-6-methoxy-1,4-benzoquinone + S-Adenosyl-L-methionine <=> 2-Octaprenyl-3-methyl-6-methoxy-1,4-benzoquinone + S-Adenosyl-L-homocysteine (R04990). Catalysed by demethylmenaquinone methyltransferase / 2-methoxy-6-polyprenyl-1,4-benzoquinol methylase: ubiE.
Ethanol <=> Acetaldehyde. Ethanol + 2 Ferricytochrome c <=> 2 Ferrocytochrome c + Acetaldehyde + 2 H+ (R05198, EC 1.1.2.8). Catalysed by alcohol dehydrogenase (cytochrome c): MOC_1019, MOC_2847.
2-Octaprenyl-3-methyl-5-hydroxy-6-methoxy-1,4-benzoquinone <=> Ubiquinone-8. 2-Octaprenyl-3-methyl-5-hydroxy-6-methoxy-1,4-benzoquinone + S-Adenosyl-L-methionine <=> Ubiquinone-8 + S-Adenosyl-L-homocysteine (R05614, EC 2.1.1.64). Catalysed by 2-polyprenyl-6-hydroxyphenyl methylase / 3-demethylubiquinone-9 3-methyltransferase: ubiG.
Divinyl chlorophyllide a <=> Chlorophyllide. Divinyl chlorophyllide a + NADPH + H+ <=> Chlorophyllide + NADP+ (R06272, EC 1.3.1.75). Catalysed by divinyl chlorophyllide a 8-vinyl-reductase: MOC_4712.
Protochlorophyllide <=> Divinylprotochlorophyllide. Divinylprotochlorophyllide + NADPH + H+ <=> Protochlorophyllide + NADP+ (R06896, EC 1.3.1.75). Catalysed by divinyl chlorophyllide a 8-vinyl-reductase: MOC_4712.
Chlorophyllide <=> Protochlorophyllide. Chlorophyllide + Oxidized ferredoxin + 2 ADP + 2 Orthophosphate <=> Protochlorophyllide + Reduced ferredoxin + 2 ATP + 2 H2O (R06282, EC 1.3.7.7). Catalysed by light-independent protochlorophyllide reductase subunit L: bchL (MOC_2249); light-independent protochlorophyllide reductase subunit N: bchN (MOC_2252); light-independent protochlorophyllide reductase subunit B: bchB (MOC_2251).
Chlorophyllide <=> Chlorophyll a. Chlorophyllide + Phytyl diphosphate <=> Chlorophyll a + Diphosphate (R06284, EC 2.5.1.62). Catalysed by chlorophyll/bacteriochlorophyll a synthase: chlG (MOC_2257).
Chlorophyllide b <=> Chlorophyll b. Chlorophyllide b + Phytyl diphosphate <=> Chlorophyll b + Diphosphate (R09067, EC 2.5.1.62). Catalysed by chlorophyll/bacteriochlorophyll a synthase: chlG.
Chlorophyllide <=> 3-Vinylbacteriochlorophyllide a. Chlorophyllide + 2 Reduced ferredoxin + ATP + H2O + 2 H+ <=> 3-Vinylbacteriochlorophyllide a + 2 Oxidized ferredoxin + ADP + Orthophosphate (R09053, EC 1.3.7.15). Catalysed by 3,8-divinyl chlorophyllide a/chlorophyllide a reductase subunit X: MOC_3183; 3,8-divinyl chlorophyllide a/chlorophyllide a reductase subunit Y: bchY (MOC_3182); 3,8-divinyl chlorophyllide a/chlorophyllide a reductase subunit Z: bchZ (MOC_3181).
3-Vinylbacteriochlorophyllide a <=> 3-Hydroxyethylbacteriochlorophyllide a. 3-Vinylbacteriochlorophyllide a + H2O <=> 3-Hydroxyethylbacteriochlorophyllide a (R09054, EC 4.2.1.165). Catalysed by 3-vinyl bacteriochlorophyllide hydratase: bchF (MOC_2253).
3-Hydroxyethylbacteriochlorophyllide a <=> Bacteriochlorophyllide a. 3-Hydroxyethylbacteriochlorophyllide a + NAD+ <=> Bacteriochlorophyllide a + NADH + H+ (R09055, EC 1.1.1.396). Catalysed by bacteriochlorophyllide a dehydrogenase: bchC (MOC_3184).
Bacteriochlorophyllide a <=> Geranylgeranyl bacteriochlorophyllide a. Geranylgeranyl diphosphate + Bacteriochlorophyllide a <=> Geranylgeranyl bacteriochlorophyllide a + Diphosphate (R11514, EC 2.5.1.133). Catalysed by chlorophyll/bacteriochlorophyll a synthase: chlG.
Chlorophyllide <=> 3-Hydroxyethylchlorophyllide a. Chlorophyllide + H2O <=> 3-Hydroxyethylchlorophyllide a (R09059, EC 4.2.1.165). Catalysed by 3-vinyl bacteriochlorophyllide hydratase: bchF.
3-Hydroxyethylchlorophyllide a <=> 3-Hydroxyethylbacteriochlorophyllide a. 3-Hydroxyethylchlorophyllide a + 2 Reduced ferredoxin + ATP + H2O + 2 H+ <=> 3-Hydroxyethylbacteriochlorophyllide a + 2 Oxidized ferredoxin + ADP + Orthophosphate (R09060, EC 1.3.7.15). Catalysed by 3,8-divinyl chlorophyllide a/chlorophyllide a reductase subunit X: MOC_3183; 3,8-divinyl chlorophyllide a/chlorophyllide a reductase subunit Y: bchY; 3,8-divinyl chlorophyllide a/chlorophyllide a reductase subunit Z: bchZ.
Diplopterol <=> Squalene. Squalene + H2O <=> Diplopterol (R07323, EC 4.2.1.129). Catalysed by squalene-hopene/tetraprenyl-beta-curcumene cyclase: shc (MOC_3575), MOC_6001.
Ethanol <=> Acetaldehyde. Ethanol + 2 Ferricytochrome cL <=> Acetaldehyde + 2 Ferrocytochrome cL + 2 H+ (R09127, EC 1.1.2.7). Catalysed by methanol dehydrogenase (cytochrome c) subunit 1: mxaF (MOC_4862); methanol dehydrogenase (cytochrome c) subunit 2: MOC_4859.
Bacteriochlorophyll a <=> Geranylgeranyl bacteriochlorophyllide a. Bacteriochlorophyll a + 3 NADP+ <=> Geranylgeranyl bacteriochlorophyllide a + 3 NADPH + 3 H+ (R11226, EC 1.3.1.111). Catalysed by geranylgeranyl diphosphate/geranylgeranyl-bacteriochlorophyllide a reductase: bchP.
UDP-glucose <=> D-Glucose 1-phosphate. UTP + D-Glucose 1-phosphate <=> Diphosphate + UDP-glucose (R00289, EC 2.7.7.9). Catalysed by UTP--glucose-1-phosphate uridylyltransferase: galU (MOC_0040).
UDP-glucose <=> Amylose. UDP-glucose + Amylose <=> UDP + Amylose (R00292, EC 2.4.1.11). Catalysed by glycogen synthase: MOC_4114.
D-Fructose <=> D-Fructose 6-phosphate. ATP + D-Fructose <=> ADP + D-Fructose 6-phosphate (R00760, EC 2.7.1.4). Catalysed by fructokinase: MOC_2529.
UDP-glucose <=> Sucrose 6'-phosphate. UDP-glucose + D-Fructose 6-phosphate <=> UDP + Sucrose 6'-phosphate (R00766, EC 2.4.1.14). Catalysed by sucrose-phosphate synthase: MOC_0555.
Sucrose <=> D-Fructose. Sucrose + H2O <=> D-Fructose + D-Glucose (R00801, EC 3.2.1.20). Catalysed by alpha-glucosidase: MOC_1978.
UDP-glucose <=> alpha,alpha'-Trehalose 6-phosphate. UDP-glucose + alpha-D-Glucose 6-phosphate <=> UDP + alpha,alpha'-Trehalose 6-phosphate (R02737, EC 2.4.1.15). Catalysed by trehalose 6-phosphate synthase: MOC_1861.
alpha,alpha'-Trehalose 6-phosphate <=> alpha,alpha-Trehalose. alpha,alpha'-Trehalose 6-phosphate + H2O <=> alpha,alpha-Trehalose + Orthophosphate (R02778, EC 3.1.3.12). Catalysed by trehalose 6-phosphate phosphatase: otsB (MOC_6070).
Prephytoene diphosphate <=> all-trans-Phytoene + Diphosphate (R07270, EC 2.5.1.32). Catalysed by 15-cis-phytoene synthase: MOC_2698, MOC_3207.
Enzyme N6-(dihydrolipoyl)lysine + NAD+ <=> Enzyme N6-(lipoyl)lysine + NADH + H+ (R07618, EC 1.8.1.4). Catalysed by dihydrolipoyl dehydrogenase: MOC_1140, lpdA, MOC_4250, MOC_6193.

[Other genes on the map]
MOC_5748: homospermidine synthase [K00808; EC 2.5.1.44]
ppdK (MOC_3173): pyruvate phosphate dikinase [K01006; EC 2.7.9.1]
plsX (MOC_4531): fatty acid/phospholipid synthesis protein PlsX [K03621; EC 2.3.1.274]
MOC_1705: L-ornithine 5-monooxygenase [K10531; EC 1.14.13.195, 1.14.13.196]
MOC_5090: Nitrilase/cyanide hydratase/apolipoprotein N-acyltransferase [K12251; EC 3.5.1.53]

[Modules complete in this genome]
Valine/isoleucine biosynthesis, pyruvate => valine / 2-oxobutanoate => isoleucine (M00019)
Cysteine biosynthesis, serine => cysteine (M00021)
Tryptophan biosynthesis, chorismate => tryptophan (M00023)
Phenylalanine biosynthesis, chorismate => phenylpyruvate => phenylalanine (M00024)
Histidine biosynthesis, PRPP => histidine (M00026)
Tyrosine biosynthesis, chorismate => arogenate => tyrosine (M00040)
Threonine biosynthesis, aspartate => homoserine => threonine (M00018)
Lycopene biosynthesis, geranylgeranyl-PP => lycopene (M00097)
Leucine biosynthesis, 2-oxoisovalerate => 2-oxoisocaproate (M00432)
dTDP-L-Rha biosynthesis, Glc-1P => dTDP-L-Rha (M00793)
Spirilloxanthin biosynthesis, bacteria, lycopene => spirilloxanthin (M01039)

[Related pathways]
Glycolysis / Gluconeogenesis; Citrate cycle (TCA cycle); Pentose phosphate pathway; Ascorbate and aldarate metabolism; Ubiquinone and other terpenoid-quinone biosynthesis; Arginine biosynthesis; Purine metabolism; Alanine, aspartate and glutamate metabolism; Glycine, serine and threonine metabolism; Monobactam biosynthesis; Cysteine and methionine metabolism; Valine, leucine and isoleucine degradation; Valine, leucine and isoleucine biosynthesis; Lysine biosynthesis; Penicillin and cephalosporin biosynthesis; Carbapenem biosynthesis; Histidine metabolism; Tryptophan metabolism; Phenylalanine, tyrosine and tryptophan biosynthesis; Novobiocin biosynthesis; Phenazine biosynthesis; Phosphonate and phosphinate metabolism; Cyanoamino acid metabolism; Starch and sucrose metabolism; Streptomycin biosynthesis; Polyketide sugar unit biosynthesis; Acarbose and validamycin biosynthesis; Glycerophospholipid metabolism; alpha-Linolenic acid metabolism; Glyoxylate and dicarboxylate metabolism; Butanoate metabolism; Riboflavin metabolism; Pantothenate and CoA biosynthesis; Porphyrin metabolism; Terpenoid backbone biosynthesis; Carotenoid biosynthesis; Sesquiterpenoid and triterpenoid biosynthesis; Biosynthesis of various plant secondary metabolites
